AGORA2 Lachnoclostridium nov ERR1022273: Pyrimidine synthesis
Organism: Lachnoclostridium nov ERR1022273
12 reactions and 20 genes.
Reactions are grouped by the subsystem they have in other AGORA2 strains.

- 2 ATP + L-glutamine + H2O + Bicarbonate -> 2 ADP + Carbamoyl phosphate + L-glutamate + 2 H+ + phosphate in the cytoplasm. Carbamoyl-Phosphate Synthase (Glutamine-Hydrolysing) (EC 6.3.5.5), encoded by ERR1022273.contigs.RAST.CDS.1619 and (ERR1022273.contigs.RAST.CDS.1470 or ERR1022273.contigs.RAST.CDS.1620).
- L-aspartate + Carbamoyl phosphate -> N-Carbamoyl-L-aspartate + H+ + phosphate in the cytoplasm. aspartate carbamoyltransferase (EC 2.1.3.2), encoded by ERR1022273.contigs.RAST.CDS.2628 or ERR1022273.contigs.RAST.CDS.2629.
- (S)-dihydroorotate + H2O <-> N-Carbamoyl-L-aspartate + H+ in the cytoplasm. Dihydroorotase (EC 3.5.2.3), encoded by ERR1022273.contigs.RAST.CDS.1340.
- ATP + L-glutamine + H2O + UTP -> ADP + CTP + L-glutamate + 2 H+ + phosphate in the cytoplasm. CTP Synthase (Glutamine) (EC 6.3.4.2), encoded by ERR1022273.contigs.RAST.CDS.1603.
- (S)-dihydroorotate + Ubiquinone-8 -> Orotate + Ubiquinol-8 in the cytoplasm. dihydoorotic acid dehydrogenase (quinone8) (EC 1.3.5.2), encoded by ERR1022273.contigs.RAST.CDS.1342 and ERR1022273.contigs.RAST.CDS.1343.
- Orotate + 5-Phospho-alpha-D-ribose 1-diphosphate -> Orotidine 5-phosphate + Diphosphate in the cytoplasm. Orotidine-5-phosphate pyrophosphate phosphoribosyltransferase (EC 2.4.2.10), encoded by ERR1022273.contigs.RAST.CDS.1344.
- H+ + Orotidine 5-phosphate -> CO2 + UMP in the cytoplasm. Orotidine-5-Phosphate Decarboxylase (EC 4.1.1.23), encoded by ERR1022273.contigs.RAST.CDS.1341.
- (S)-dihydroorotate + Menaquinone 8 -> Menaquinol 8 + Orotate in the cytoplasm. dihydroorotic acid (menaquinone-8) (EC 1.3.5.2), encoded by ERR1022273.contigs.RAST.CDS.1343 and ERR1022273.contigs.RAST.CDS.1342.
- ATP + Uridine -> ADP + H+ + UMP in the cytoplasm. Uridine Kinase (ATP:Uridine) (EC 2.7.1.213, 2.7.1.48), encoded by ERR1022273.contigs.RAST.CDS.467.
- GTP + Uridine -> GDP + H+ + UMP in the cytoplasm. uridine kinase (GTP:Uridine) (EC 2.7.1.48), encoded by ERR1022273.contigs.RAST.CDS.467.
- ITP(3-) + Uridine -> H+ + IDP(3-) + UMP in the cytoplasm. uridine kinase (ITP:Uridine) (EC 2.7.1.48), encoded by ERR1022273.contigs.RAST.CDS.467.
- alpha-D-Ribose 5-phosphate + uracil <-> H2O + Pseudouridine 5-phosphate in the cytoplasm. yUMP synthetase (EC 4.2.1.70), encoded by ((ERR1022273.contigs.RAST.CDS.2388 or ERR1022273.contigs.RAST.CDS.2964) and ERR1022273.contigs.RAST.CDS.2895) or ((ERR1022273.contigs.RAST.CDS.2544 or ERR1022273.contigs.RAST.CDS.2933 or ERR1022273.contigs.RAST.CDS.3139) and ERR1022273.contigs.RAST.CDS.2004 and ERR1022273.contigs.RAST.CDS.2008 and unknown genes.